Carbon fixation in photosynthetic organisms in Streptococcus pneumoniae serotype A19 (strain TCH8431)
Subsystem of Path2Models BMID000000140896, a genome-scale metabolic model of Streptococcus pneumoniae serotype A19 (strain TCH8431). It holds 18 reactions and 33 genes.
The model assigns no subsystems; reactions are grouped by the KEGG pathway of their KEGG reaction, so a group may be only a fragment of its pathway. Arrows are two-way because the pipeline did not curate directions.

- D-fructofuranose 1,6-bisphosphate(4-) <-> D-glyceraldehyde 3-phosphate + glycerone phosphate in the intracellular. D-fructose-1,6-bisphosphate D-glyceraldehyde-3-phosphate-lyase (glycerone-phosphate-forming) (EC 4.1.2.13), encoded by HMPREF0837_10894 or MetaCyc_GH2H_925_MONOMER.
- H(+) + NADH(2-) + 3-phosphonato-D-glyceroyl phosphate(4-) <-> D-glyceraldehyde 3-phosphate + NAD(+) + phosphate in the intracellular. D-glyceraldehyde-3-phosphate:NAD+ oxidoreductase (phosphorylating) (EC 1.2.1.12, 1.2.1.13, 1.2.1.59), encoded by HMPREF0837_10008 or MetaCyc_GH2H_9_MONOMER.
- glycerone phosphate <-> D-glyceraldehyde 3-phosphate in the intracellular. D-glyceraldehyde-3-phosphate aldose-ketose-isomerase (EC 5.3.1.1), encoded by HMPREF0837_11810 or MetaCyc_GH2H_1849_MONOMER.
- sedoheptulose 7-phosphate(2-) + D-glyceraldehyde 3-phosphate <-> D-xylulose 5-phosphate(2-) + D-ribose 5-phosphate in the intracellular. Sedoheptulose-7-phosphate:D-glyceraldehyde-3-phosphate glycolaldehyde transferase (EC 2.2.1.1), encoded by HMPREF0837_10025 or HMPREF0837_10129 or HMPREF0837_10130 or MetaCyc_GH2H_26_MONOMER or MetaCyc_GH2H_147_MONOMER or MetaCyc_GH2H_148_MONOMER or MetaCyc_GH2H_1893_MONOMER or MetaCyc_GH2H_1894_MONOMER.
- D-ribulose 5-phosphate(2-) <-> D-ribose 5-phosphate in the intracellular. D-ribose-5-phosphate aldose-ketose-isomerase (EC 5.3.1.20, 5.3.1.6), encoded by HMPREF0837_11665 or MetaCyc_GH2H_652_MONOMER or MetaCyc_GH2H_1704_MONOMER.
- D-xylulose 5-phosphate(2-) <-> D-ribulose 5-phosphate(2-) in the intracellular. D-Ribulose-5-phosphate 3-epimerase (EC 5.1.3.1), encoded by HMPREF0837_12251 or MetaCyc_GH2H_2317_MONOMER or MetaCyc_GH2H_1895_MONOMER.
- H(+) + D-ribulose 1,5-bisphosphate(4-) + ADP <-> D-ribulose 5-phosphate(2-) + ATP in the intracellular. ATP:D-ribulose-5-phosphate 1-phosphotransferase (EC 2.7.1.19), encoded by MetaCyc_GH2H_549_MONOMER.
- D-xylulose 5-phosphate(2-) + D-erythrose 4-phosphate(2-) <-> D-glyceraldehyde 3-phosphate + beta-D-fructofuranose 6-phosphate(2-) in the intracellular. D-Fructose 6-phosphate:D-glyceraldehyde-3-phosphate glycolaldehyde transferase (EC 2.2.1.1), encoded by HMPREF0837_10025 or HMPREF0837_10129 or HMPREF0837_10130 or MetaCyc_GH2H_26_MONOMER or MetaCyc_GH2H_147_MONOMER or MetaCyc_GH2H_148_MONOMER or MetaCyc_GH2H_1893_MONOMER or MetaCyc_GH2H_1894_MONOMER.
- H(+) + 3-phosphonato-D-glyceroyl phosphate(4-) + NADPH <-> NADP(+) + D-glyceraldehyde 3-phosphate + phosphate in the intracellular. D-glyceraldehyde-3-phosphate:NADP+ oxidoreductase (phosphorylating) (EC 1.2.1.13, 1.2.1.59), encoded by HMPREF0837_10008.
- H2O + acetyl phosphate(2-) + D-glyceraldehyde 3-phosphate <-> D-xylulose 5-phosphate(2-) + phosphate in the intracellular. D-Xylulose 5-phosphate D-glyceraldehyde-3-phosphate-lyase (adding phosphate; acetyl-phosphate-forming) (EC 4.1.2.22, 4.1.2.9), no gene assigned.
- H2O + D-fructofuranose 1,6-bisphosphate(4-) <-> beta-D-fructofuranose 6-phosphate(2-) + phosphate in the intracellular. D-Fructose-1,6-bisphosphate 1-phosphohydrolase (EC 3.1.3.11), encoded by HMPREF0837_11594.
- H(+) + NADH(2-) + oxaloacetate <-> NAD(+) + (S)-malate in the intracellular. (S)-malate:NAD+ oxidoreductase (EC 1.1.1.299, 1.1.1.37, 1.1.1.38), encoded by MetaCyc_GH2H_1316_MONOMER.
- D-erythrose 4-phosphate(2-) + glycerone phosphate <-> sedoheptulose 1,7-bisphosphate(4-) in the intracellular. Sedoheptulose 1,7-bisphosphate D-glyceraldehyde-3-phosphate-lyase (EC 4.1.2.-, 4.1.2.13), encoded by HMPREF0837_10894.
- 3-phosphonato-D-glyceroyl phosphate(4-) + ADP <-> 3-phospho-D-glycerate + ATP in the intracellular. ATP:3-phospho-D-glycerate 1-phosphotransferase (EC 2.7.2.3), encoded by HMPREF0837_10794 or MetaCyc_GH2H_825_MONOMER.
- pyruvate + L-glutamate <-> 2-oxoglutarate + L-alanine zwitterion in the intracellular. L-Alanine:2-oxoglutarate aminotransferase (EC 2.6.1.2), encoded by HMPREF0837_12263 or HMPREF0837_11537 or HMPREF0837_11538 or HMPREF0837_11539 or MetaCyc_GH2H_2329_MONOMER.
- oxaloacetate + L-glutamate <-> 2-oxoglutarate + L-aspartate(1-) in the intracellular. L-Aspartate:2-oxoglutarate aminotransferase (EC 2.6.1.1), encoded by HMPREF0837_12263 or MetaCyc_GH2H_353_MONOMER or MetaCyc_GH2H_1817_MONOMER.
- H(+) + oxaloacetate + phosphate <-> CO(2) + H2O + phosphoenolpyruvate in the intracellular. phosphate:oxaloacetate carboxy-lyase (adding phosphate;phosphoenolpyruvate-forming) (EC 4.1.1.31), encoded by HMPREF0837_11418.
- CO(2) + ADP + phosphoenolpyruvate <-> ATP + oxaloacetate in the intracellular. ATP:oxaloacetate carboxy-lyase (transphosphorylating;phosphoenolpyruvate-forming) (EC 4.1.1.49), encoded by HMPREF0837_11418.